AGORA2 Cutibacterium acnes HL053PA2: Pentose and glucuronate interconversions
Organism: Cutibacterium acnes HL053PA2
18 reactions and 26 genes.

- D-Arabinonate <=> 2-Dehydro-3-deoxy-D-xylonate + H2O in the cytosol. D-Arabinonate hydro-lyase, encoded by WP_002515783.1.
- L-arabinose <=> L-Ribulose in the cytosol. L-arabinose isomerase (EC 5.3.1.4), encoded by HMPREF9565_RS09020 or HMPREF9565_RS05900 or HMPREF9565_RS07995.
- phosphate + GDP-L-galactose <=> D-galactopyranose 1-phosphate + GDP + H+ in the cytosol. GDP-L-galactose phosphorylase, encoded by WP_002522771.1.
- L-Galactono-1,4-lactone + O2 <=> L-ascorbate + Hydrogen peroxide + H+ in the cytosol. L-Galactono-1,4-lactone:oxygen 3-oxidoreductase, encoded by WP_002542935.1 or WP_002547745.1.
- gamma-D-Galactonolactone + H2O <=> D-Galactonate + H+ in the cytosol. D-Galactono-1,4-lactone hydroxyacylhydrolase, encoded by WP_002524074.1.
- ATP + D-Galacturonate <=> ADP + D-Galacturonate 1-phosphate in the cytosol. ATP:D-galacturonate 1-phosphotransferase, encoded by WP_002515978.1.
- D-glucuronate <=> D-Fructuronate in the cytosol. glucuronate isomerase (D-glucuronate) (EC 5.3.1.12), encoded by WP_002519772.1 or HMPREF9565_RS08140.
- D-Mannonate + NAD+ <=> D-Fructuronate + H+ + NADH in the cytosol. Mannonate oxidoreductase (EC 1.1.1.57), encoded by HMPREF9565_RS08145.
- D-Galacturonate <=> D-Tagaturonate in the cytosol. glucuronate isomerase (D-galacturonate) (EC 5.3.1.12), encoded by WP_002519772.1 or HMPREF9565_RS08140.
- D-Mannonate => 2-Dehydro-3-deoxy-D-gluconate + H2O in the cytosol. D-mannonate hydrolyase (EC 4.2.1.8), encoded by WP_002515832.1 or HMPREF9565_RS08150.
- 2-Dehydro-3-deoxy-D-gluconate + ATP => 2-Dehydro-3-deoxy-D-gluconate 6-phosphate + ADP + H+ in the cytosol. 2-dehydro-3-deoxygluconokinase (EC 2.7.1.178, 2.7.1.45), encoded by HMPREF9565_RS06245.
- L-Ribulose 5-phosphate <=> L-Xylulose 5-phosphate in the cytosol. L-ribulose-5-phosphate 3-epimerase (EC 5.1.3.22, 5.-.-.-), encoded by 765067.3.1581_38.peg.
- L-Ribulose 5-phosphate <=> D-xylulose 5-phosphate(2-) in the cytosol. L-ribulose-phosphate 4-epimerase (EC 5.1.3.4), encoded by HMPREF9565_RS08160 or WP_002517932.1 or HMPREF9565_RS02425 or WP_002515754.1.
- Undecaprenyl phosphate + UDP-D-galactose(2-) <=> alpha-D-Galactosyl-diphosphoundecaprenol + UMP in the cytosol. UDP galactose:undecaprenyl-phosphate galactose phosphotransferase, encoded by HMPREF9565_RS06350.
- UDPglucose <=> H2O + UDP-4-dehydro-6-deoxy-D-glucose in the cytosol. UDP-glucose 4,6-hydro-lyase (UDP-4-dehydro-6-deoxy-D-glucose-forming), encoded by WP_002515832.1 or HMPREF9565_RS08150.
- H2O + 2 NAD+ + UDPglucose <=> 3 H+ + 2 NADH + UDP-D-glucuronate in the cytosol. UDPglucoseNAD+ oxidoreductase (EC 1.1.1.22), encoded by WP_002515177.1 or HMPREF9565_RS01080.
- UDP-D-glucuronate <=> UDPgalacturonate in the cytosol. UDPglucuronate 4-epimerase, encoded by WP_002526303.1.
- aldehydo-D-xylose <=> D-xylulose in the cytosol. xylose isomerase (EC 5.3.1.5), encoded by HMPREF9565_RS09290 or WP_002516362.1.